model_updatedBiggDatabase (BioSystemsUM/bit-analysis): Reactions with no subsystem (part 3 of 6)
Organism: an organism or community that the file does not name
791 reactions and 309 genes.

250. 3ocvac11eACP c+h c+nadph c→3hcvac11eACP c+nadp c (3OAR181__cytop), EC 1.1.1.100
   h c H+ + nadph c Nicotinamide adenine dinucleotide phosphate - reduced + 3ocvac11eACP c 3-oxo-cis-vacc-11-enoyl-[acyl-carrier protein] -> 3hcvac11eACP c (R)-3-hydroxy-cis-vacc-11-enoyl-[acyl-carrier protein] + nadp c Nicotinamide adenine dinucleotide phosphate  (cytosol)
   Genes: WP_014621399 or WP_002949780

251. 3hcvac11eACP c→h2o c+t3c11vaceACP c (3HAD181__cytop), EC 4.2.1.61
   3hcvac11eACP c (R)-3-hydroxy-cis-vacc-11-enoyl-[acyl-carrier protein] -> t3c11vaceACP c Trans-3-cis-11-vacceoyl-[acyl-carrier protein] + h2o c H2O H2O  (cytosol)
   Genes: WP_002885470

252. csn c+h c+h2o c→nh4 c+ura c (CSND__cytop), EC 3.5.4.1
   h c H+ + csn c Cytosine + h2o c H2O H2O -> ura c Uracil + nh4 c Ammonium  (cytosol)
   Genes: WP_014608735

253. atp c+glu L c+nh4 c→adp c+gln L c+h c+pi c (GLNS__cytop), EC 6.3.1.2
   glu L c L-Glutamate + atp c ATP C10H12N5O13P3 + nh4 c Ammonium -> pi c Phosphate + adp c ADP C10H12N5O10P2 + h c H+ + gln L c L-Glutamine  (cytosol)
   Genes: WP_011681641

254. gln L c+h2o c→glu L c+nh4 c (GLUN__cytop), EC 1.4.1.13, 1.4.7.1, 6.3.5.2, 6.3.5.5, 6.3.5.4, 3.5.1.38, 3.5.1.2, 4.3.3.6, 6.3.4.2
   h2o c H2O H2O + gln L c L-Glutamine -> glu L c L-Glutamate + nh4 c Ammonium  (cytosol)
   Genes: WP_014621887

255. atp c+glu L c+trnagln c→amp c+h c+ppi c+glutrnagln c (GLUTRS2__cytop)
   glu L c L-Glutamate + trnagln c TRNA(Gln) + atp c ATP C10H12N5O13P3 -> amp c AMP C10H12N5O7P + h c H+ + ppi c Diphosphate + glutrnagln c Glutamine tRNA charged with glutamate  (cytosol)
   Genes: WP_002953532

256. atp c+nh4 c+glutrnagln c→amp c+glntrna c+h c+ppi c (GLNTRS2__cytop)
   glutrnagln c Glutamine tRNA charged with glutamate + atp c ATP C10H12N5O13P3 + nh4 c Ammonium -> amp c AMP C10H12N5O7P + h c H+ + ppi c Diphosphate + glntrna c L-Glutaminyl-tRNA(Gln)  (cytosol)

257. 0.087alatrna c+0.042argtrna c+0.047asntrna c+0.047asptrna c+0.306atp c+0.049cystrna c+0.055glntrna c+0.055glutrna c+0.01glytrna c+2.0gtp c+2.306h2o c+0.018histrna c+0.058iletrna c+0.088leutrna c+0.056lystrna c+0.02mettrna c+0.04phetrna c+0.043protrna c+0.059sertrna c+0.066thrtrna c+0.008trptrna c+0.03tyrtrna c+0.073valtrna c⇌0.306adp c+2.0gdp c+2.306h c+2.306pi c+0.087trnaala c+0.042trnaarg c+0.047trnaasn c+0.047trnaasp c+0.049trnacys c+0.055trnagln c+0.055trnaglu c+0.01trnagly c+0.018trnahis c+0.058trnaile c+0.088trnaleu c+0.056trnalys c+0.02trnamet c+0.04trnaphe c+0.043trnapro c+0.059trnaser c+0.066trnathr c+0.008trnatrp c+0.03trnatyr c+0.073trnaval c+0.001PROT LLA c (PROTS_LLA_v2__cytop)
   0.049 cystrna c L-Cysteinyl-tRNA(Cys) + 0.073 valtrna c L-Valyl-tRNA(Val) + 0.047 asptrna c L-Aspartyl-tRNA(Asp) + 0.042 argtrna c L-Arginyl-tRNA(Arg) + 0.04 phetrna c L-Phenylalanyl-tRNA(Phe) + 0.01 glytrna c Glycyl-tRNA(Gly) + 0.055 glntrna c L-Glutaminyl-tRNA(Gln) + 2.306 h2o c H2O H2O + 0.055 glutrna c L-Glutamyl-tRNA(Glu) + 0.047 asntrna c L-Asparaginyl-tRNA(Asn) + 0.043 protrna c L-Prolyl-tRNA(Pro) + 0.087 alatrna c L-Alanyl-tRNA(Ala) + 0.088 leutrna c L-Leucyl-tRNA(Leu) + 0.058 iletrna c L-Isoleucyl-tRNA(Ile) + 0.059 sertrna c L-Seryl-tRNA(Ser) + 0.03 tyrtrna c L-Tyrosyl-tRNA(Tyr) + 0.066 thrtrna c L-Threonyl-tRNA(Thr) + 0.056 lystrna c L-Lysine-tRNA (Lys) + 0.02 mettrna c L-Methionyl-tRNA (Met) + 0.008 trptrna c L-Tryptophanyl-tRNA(Trp) + 0.306 atp c ATP C10H12N5O13P3 + 2 gtp c GTP C10H12N5O14P3 + 0.018 histrna c L-Histidyl-tRNA(His) -> 0.042 trnaarg c TRNA(Arg) + 0.306 adp c ADP C10H12N5O10P2 + 0.047 trnaasn c TRNA Asn C10H17O10PR2 + 0.04 trnaphe c TRNA(Phe) + 0.018 trnahis c TRNA(His) + 0.058 trnaile c TRNA(Ile) + 0.01 trnagly c TRNA(Gly) + 0.049 trnacys c TRNA(Cys) + 0.001 PROT LLA c Protein for biomass Lactis specific v1 + 0.02 trnamet c TRNA(Met) + 2.306 pi c Phosphate + 0.055 trnaglu c TRNA (Glu) + 0.03 trnatyr c TRNA(Tyr) + 2.306 h c H+ + 0.073 trnaval c TRNA(Val) + 0.056 trnalys c TRNA(Lys) + 0.087 trnaala c TRNA(Ala) + 0.047 trnaasp c TRNA(Asp) + 0.088 trnaleu c TRNA(Leu) + 0.066 trnathr c TRNA(Thr) + 0.008 trnatrp c TRNA(Trp) + 0.043 trnapro c TRNA(Pro) + 2 gdp c GDP C10H12N5O11P2 + 0.059 trnaser c TRNA(Ser) + 0.055 trnagln c TRNA(Gln)  (cytosol) Closed in the default model.

258. fadh2 c+2.0h c+sufbcd 2fe2s2 c→fad c+sufbcd 4fe4s c (S4FE4SR__cytop)
   sufbcd 2fe2s2 c SufBCD with two bound [2Fe-2S] clusters + 2 h c H+ + fadh2 c Flavin adenine dinucleotide reduced -> fad c Flavin adenine dinucleotide oxidized + sufbcd 4fe4s c SufBCD with bound [4Fe-4S] cluster  (cytosol)

259. 2obut c+h c+pyr c→2ahbut c+co2 c (ACHBS__cytop), EC 2.2.1.6
   h c H+ + 2obut c 2-Oxobutanoate + pyr c Pyruvate -> co2 c CO2 CO2 + 2ahbut c (S)-2-Aceto-2-hydroxybutanoate  (cytosol)
   Genes: WP_014622011 or WP_002950643

260. 4.0h2o c+2.0udpg c+udpgal c+dtdp6dm c⇌dtdp c+5.0h c+2.0udp c+ump c+CPS LLA c (CPSS_LLA__cytop)
   udpgal c UDPgalactose + 2 udpg c UDPglucose + 4 h2o c H2O H2O + dtdp6dm c DTDP 6 deoxy L mannose <-> 5 h c H+ + dtdp c DTDP C10H13N2O11P2 + 2 udp c UDP C9H11N2O12P2 + ump c UMP C9H11N2O9P + CPS LLA c Polysaccharide units Lactis specific  (cytosol)

261. atp c+dtmp c⇌adp c+dtdp c (DTMPK__cytop), EC 2.7.4.9, 2.7.4.12, 2.7.4.13
   dtmp c DTMP C10H13N2O8P + atp c ATP C10H12N5O13P3 <-> adp c ADP C10H12N5O10P2 + dtdp c DTDP C10H13N2O11P2  (cytosol)
   Genes: WP_002946312

262. atp c+dtdp c⇌adp c+dttp c (NDPK4__cytop), EC 2.7.4.6
   dtdp c DTDP C10H13N2O11P2 + atp c ATP C10H12N5O13P3 <-> adp c ADP C10H12N5O10P2 + dttp c DTTP C10H13N2O14P3  (cytosol)
   Genes: WP_002952136 or WP_002947909

263. dttp c+g1p c+h c→ppi c+dtdpglc c (G1PTMT__cytop)
   h c H+ + g1p c D-Glucose 1-phosphate + dttp c DTTP C10H13N2O14P3 -> dtdpglc c DTDPglucose + ppi c Diphosphate  (cytosol)
   Genes: WP_011681286

264. dtdpglc c→dtdp4d6dg c+h2o c (TDPGDH_1__cytop)
   dtdpglc c DTDPglucose -> dtdp4d6dg c DTDP-4-dehydro-6-deoxy-D-glucose + h2o c H2O H2O  (cytosol)
   Genes: WP_011681394 or WP_002947383

265. h2o c+ppi c→h c+2.0pi c (PPA__cytop), EC 3.6.1.1
   ppi c Diphosphate + h2o c H2O H2O -> 2 pi c Phosphate + h c H+  (cytosol)
   Genes: WP_011680773

266. glu L c+h2o c+nad c⇌akg c+2.0h c+nadh c+nh3 c (GDH1__cytop), EC 1.4.1.3, 1.4.1.4, 1.4.1.2
   glu L c L-Glutamate + nad c Nicotinamide adenine dinucleotide + h2o c H2O H2O <-> akg c 2-Oxoglutarate + 2 h c H+ + nadh c Nicotinamide adenine dinucleotide - reduced + nh3 c Ammonia  (cytosol)

267. akg c+sl26da c⇌glu L c+sl2a6o c (SDPTA__cytop), EC 2.6.1.17
   akg c 2-Oxoglutarate + sl26da c N-Succinyl-LL-2,6-diaminoheptanedioate <-> glu L c L-Glutamate + sl2a6o c N-Succinyl-2-L-amino-6-oxoheptanedioate  (cytosol)
   Genes: WP_011680827

268. accoa c+glu L c→acglu c+coa c+h c (ACGS__cytop), EC 2.3.1.1
   accoa c Acetyl-CoA + glu L c L-Glutamate -> acglu c N-Acetyl-L-glutamate + h c H+ + coa c Coenzyme A  (cytosol)
   Genes: WP_014621229

269. coa c+pyr c→accoa c+for c (PFL__cytop), EC 2.3.1.54
   pyr c Pyruvate + coa c Coenzyme A -> accoa c Acetyl-CoA + for c Formate  (cytosol)

270. accoa c+gam1p c→acgam1p c+coa c+h c (G1PACT__cytop), EC 2.3.1.4, 2.3.1.157
   accoa c Acetyl-CoA + gam1p c D-Glucosamine 1-phosphate -> h c H+ + acgam1p c N-Acetyl-D-glucosamine 1-phosphate + coa c Coenzyme A  (cytosol)
   Genes: WP_011680891

271. acgam1p c+h c+utp c→ppi c+uacgam c (UAGDP__cytop), EC 2.7.7.23
   utp c UTP C9H11N2O15P3 + h c H+ + acgam1p c N-Acetyl-D-glucosamine 1-phosphate -> uacgam c UDP-N-acetyl-D-glucosamine + ppi c Diphosphate  (cytosol)
   Genes: WP_011680891

272. h c+nac c+prpp c⇌nicrnt c+ppi c (NAPRT__cytop), EC 2.4.2.11
   h c H+ + nac c Nicotinate + prpp c 5-Phospho-alpha-D-ribose 1-diphosphate <-> nicrnt c Nicotinate D-ribonucleotide + ppi c Diphosphate  (cytosol)
   Genes: WP_014621122

273. h2o c+nicrnt c→pi c+nicrns c (NT5C__cytop), EC 3.1.3.5
   nicrnt c Nicotinate D-ribonucleotide + h2o c H2O H2O -> pi c Phosphate + nicrns c Nicotinate D-ribonucleoside  (cytosol)
   Genes: WP_082321149

274. oxur c+pi c→cbp c+oxam c (OXAMTC__cytop), EC 2.1.3.5
   pi c Phosphate + oxur c Oxalureate -> oxam c Oxamate + cbp c Carbamoyl phosphate  (cytosol)

275. asp L c+cbp c→cbasp c+h c+pi c (ASPCT__cytop), EC 2.1.3.2
   asp L c L-Aspartate + cbp c Carbamoyl phosphate -> pi c Phosphate + h c H+ + cbasp c N-Carbamoyl-L-aspartate  (cytosol)
   Genes: WP_002947266

276. atp c+h c+octa c→amp c+octapb c+ppi c (OCTNLL__cytop)
   octa c Octanoate (n-C8:0) + h c H+ + atp c ATP C10H12N5O13P3 -> amp c AMP C10H12N5O7P + ppi c Diphosphate + octapb c Octanoate (protein bound)  (cytosol)
   Genes: WP_014621575

277. orot5p c+ppi c⇌orot c+prpp c (ORPT__cytop), EC 2.4.2.10
   orot5p c Orotidine 5'-phosphate + ppi c Diphosphate <-> prpp c 5-Phospho-alpha-D-ribose 1-diphosphate + orot c Orotate C5H3N2O4  (cytosol)
   Genes: WP_011681117

278. dhor S c+nad c⇌nadh c+orot c (DHORD_NAD__cytop), EC 1.3.1.14
   nad c Nicotinamide adenine dinucleotide + dhor S c (S)-Dihydroorotate <-> nadh c Nicotinamide adenine dinucleotide - reduced + orot c Orotate C5H3N2O4  (cytosol)

279. iscssh c+moadamp c+nadh c→amp c+iscs c+moadcosh c+nad c (MOADSUx__cytop)
   moadamp c MoaD Protein with bound AMP + iscssh c IscS with bound sulfur + nadh c Nicotinamide adenine dinucleotide - reduced -> amp c AMP C10H12N5O7P + iscs c IscS sulfur acceptor protein + nad c Nicotinamide adenine dinucleotide + moadcosh c MoaD Protein with thiocarboxylate  (cytosol)

280. cys L c+iscs c→ala L c+iscssh c (ICYSDS__cytop)
   iscs c IscS sulfur acceptor protein + cys L c L-Cysteine -> iscssh c IscS with bound sulfur + ala L c L-Alanine  (cytosol)
   Genes: WP_014608554 or WP_002949814

281. ala L c⇌ala D c (ALAR__cytop), EC 5.1.1.1
   ala L c L-Alanine <-> ala D c D-Alanine  (cytosol)
   Genes: WP_014621948

282. ala D c+pydx5p c→pyam5p c+pyr c (ALATA_D2__cytop)
   pydx5p c Pyridoxal 5'-phosphate + ala D c D-Alanine -> pyam5p c Pyridoxamine 5'-phosphate + pyr c Pyruvate  (cytosol)
   Genes: WP_014621428 or WP_014621426

283. h2o c+pyam5p c→pi c+pydam c (HYPOE__cytop), EC 3.1.3.74
   pyam5p c Pyridoxamine 5'-phosphate + h2o c H2O H2O -> pi c Phosphate + pydam c Pyridoxamine  (cytosol)

284. pi c+ivcoa c→coa c+iv p c (PTALEU__cytop)
   pi c Phosphate + ivcoa c Isovaleryl-CoA -> iv p c Isovaleryl phosphate + coa c Coenzyme A  (cytosol)
   Genes: WP_024703942

285. atp c+coa c+succ c⇌adp c+pi c+succoa c (SUCOAS__cytop), EC 6.2.1.5
   succ c Succinate + atp c ATP C10H12N5O13P3 + coa c Coenzyme A <-> pi c Phosphate + adp c ADP C10H12N5O10P2 + succoa c Succinyl-CoA  (cytosol)

286. maltpt c+pi c⇌g1p c+maltttr c (MLTP1__cytop), EC 2.4.1.1
   pi c Phosphate + maltpt c Maltopentaose <-> maltttr c Maltotetraose + g1p c D-Glucose 1-phosphate  (cytosol)
   Genes: WP_014621576

287. g1p c⇌g6p c (PGMT__cytop), EC 5.4.2.8, 5.4.2.5, 5.4.2.2
   g1p c D-Glucose 1-phosphate <-> g6p c D-Glucose 6-phosphate  (cytosol)
   Genes: WP_011226155 or WP_011680778

288. g6p c→g6p B c (G6PI__cytop), EC 5.3.1.9, 5.1.3.15
   g6p c D-Glucose 6-phosphate -> g6p B c Beta D glucose 6 phosphate C6H11O9P  (cytosol)
   Genes: WP_014621107

289. g6p B c⇌g1p B c (PGMT_B__cytop), EC 5.4.2.6
   g6p B c Beta D glucose 6 phosphate C6H11O9P <-> g1p B c Beta D Glucose 1 phosphate C6H11O9P  (cytosol)
   Genes: WP_011680778

290. malthx c+pi c⇌g1p c+maltpt c (MLTP2__cytop), EC 2.4.1.1
   pi c Phosphate + malthx c Maltohexaose <-> g1p c D-Glucose 1-phosphate + maltpt c Maltopentaose  (cytosol)
   Genes: WP_014621576

291. malthp c+pi c⇌g1p c+malthx c (MLTP3__cytop), EC 2.4.1.1
   pi c Phosphate + malthp c Maltoheptaose <-> g1p c D-Glucose 1-phosphate + malthx c Maltohexaose  (cytosol)
   Genes: WP_014621576

292. glycogen c+pi c→g1p c (GLCP__cytop)
   pi c Phosphate + glycogen c Glycogen C6H10O5 -> g1p c D-Glucose 1-phosphate  (cytosol)
   Genes: WP_014621576

293. h c+o2 c+pi c+pyr c→actp c+co2 c+h2o2 c (PYROX_1__cytop)
   pi c Phosphate + h c H+ + pyr c Pyruvate + o2 c O2 O2 -> h2o2 c Hydrogen peroxide + co2 c CO2 CO2 + actp c Acetyl phosphate  (cytosol)
   Genes: WP_014622011 or WP_002950643

294. h c+h2o2 c+nadh c→2.0h2o c+nad c (NADHPO__cytop), EC 1.11.1.1
   h2o2 c Hydrogen peroxide + h c H+ + nadh c Nicotinamide adenine dinucleotide - reduced -> nad c Nicotinamide adenine dinucleotide + 2 h2o c H2O H2O  (cytosol)
   Genes: WP_011681305

295. nad c+nadph c→nadh c+nadp c (NADTRHD__cytop), EC 1.6.1.1, 1.6.1.2, 1.6.1.3
   nadph c Nicotinamide adenine dinucleotide phosphate - reduced + nad c Nicotinamide adenine dinucleotide -> nadh c Nicotinamide adenine dinucleotide - reduced + nadp c Nicotinamide adenine dinucleotide phosphate  (cytosol)
   Genes: WP_014621191 or WP_014608095

296. e4p c+h2o c+nad c⇌4per c+2.0h c+nadh c (E4PD__cytop), EC 1.2.1.72
   nad c Nicotinamide adenine dinucleotide + h2o c H2O H2O + e4p c D-Erythrose 4-phosphate <-> 2 h c H+ + nadh c Nicotinamide adenine dinucleotide - reduced + 4per c 4-Phospho-D-erythronate  (cytosol)
   Genes: WP_014621967

297. h c+malACP c+malcoame c→co2 c+coa c+ogmeACP c (OGMEACPS__cytop)
   h c H+ + malACP c Malonyl-[acyl-carrier protein] + malcoame c Malonyl-CoA methyl ester -> co2 c CO2 CO2 + ogmeACP c 3-Oxo-glutaryl-[acyl-carrier protein] methyl ester + coa c Coenzyme A  (cytosol)
   Genes: WP_002949773

298. accoa c+h2o c+thdp c⇌coa c+acamoxm c (APATi__cytop), EC 2.3.1.89
   accoa c Acetyl-CoA + thdp c 2,3,4,5-Tetrahydrodipicolinate + h2o c H2O H2O <-> coa c Coenzyme A + acamoxm c N Acetyl L 2 amino 6 oxopimelate C9H11NO6  (cytosol)
   Genes: WP_002951996

299. akg c+h c+al26da c⇌glu L c+acamoxm c (ADPTA__cytop)
   akg c 2-Oxoglutarate + h c H+ + al26da c N6 Acetyl LL 2 6 diaminoheptanedioate <-> glu L c L-Glutamate + acamoxm c N Acetyl L 2 amino 6 oxopimelate C9H11NO6  (cytosol)

300. glu L c+4met2obut c⇌akg c+h c+met L c (ARAT__cytop), EC 2.6.1.57, 2.6.1.5
   4met2obut c 4-Methylthio-2-oxobutanoate + glu L c L-Glutamate <-> akg c 2-Oxoglutarate + h c H+ + met L c L-Methionine  (cytosol)
   Genes: WP_011680586 or WP_014621227 or WP_014621460 or WP_011226456 or WP_011680761

301. akg c+asp L c⇌glu L c+oaa c (ASPTA__cytop), EC 2.6.1.1
   akg c 2-Oxoglutarate + asp L c L-Aspartate <-> glu L c L-Glutamate + oaa c Oxaloacetate  (cytosol)
   Genes: WP_011680586 or WP_014621227 or WP_014621460 or WP_011226456 or WP_011680761 or WP_014621827

302. atp c+glu L c+trnaglu c→amp c+glutrna c+ppi c (GLUTRS__cytop), EC 6.1.1.17, 6.1.1.24
   trnaglu c TRNA (Glu) + glu L c L-Glutamate + atp c ATP C10H12N5O13P3 -> amp c AMP C10H12N5O7P + ppi c Diphosphate + glutrna c L-Glutamyl-tRNA(Glu)  (cytosol)
   Genes: WP_002953532

303. ctp c+h c+0.01pa LLA c⇌ppi c+0.01cdpdag LLA c (DASYN_LLA__cytop)
   h c H+ + ctp c CTP C9H12N3O14P3 + 0.01 pa LLA c Phosphatidic acid Lactis specific <-> ppi c Diphosphate + 0.01 cdpdag LLA c CDPdiacylglycerol lactis specific  (cytosol)
   Genes: WP_014607913

304. glyc3p c+0.01cdpdag LLA c⇌cmp c+h c+0.01pgp LLA c (PGSA_LLA__cytop)
   glyc3p c Glycerol 3-phosphate + 0.01 cdpdag LLA c CDPdiacylglycerol lactis specific <-> h c H+ + cmp c CMP C9H12N3O8P + 0.01 pgp LLA c Phosphatidylglycerophosphate lactis specific  (cytosol)
   Genes: WP_002947777

305. cmp c+h2o c→cytd c+pi c (NTD4__cytop), EC 3.1.3.5, 3.1.3.91
   cmp c CMP C9H12N3O8P + h2o c H2O H2O -> pi c Phosphate + cytd c Cytidine  (cytosol)
   Genes: WP_082321149

306. cytd c+gtp c→cmp c+gdp c+h c (CYTDK2__cytop), EC 2.7.1.48, 2.7.1.213
   cytd c Cytidine + gtp c GTP C10H12N5O14P3 -> gdp c GDP C10H12N5O11P2 + h c H+ + cmp c CMP C9H12N3O8P  (cytosol)
   Genes: WP_002946476

307. atp c+cmp c⇌adp c+cdp c (CYTK1__cytop), EC 2.7.4.25, 2.7.4.14
   cmp c CMP C9H12N3O8P + atp c ATP C10H12N5O13P3 <-> adp c ADP C10H12N5O10P2 + cdp c CDP C9H12N3O11P2  (cytosol)
   Genes: WP_014621653

308. cdp c+grxrd c→dcdp c+grxox c+h2o c (RNDR3b__cytop)
   cdp c CDP C9H12N3O11P2 + grxrd c Glutaredoxin (reduced) -> dcdp c DCDP C9H12N3O10P2 + grxox c Glutaredoxin (oxidized) + h2o c H2O H2O  (cytosol)

309. atp c+dcmp c⇌adp c+dcdp c (CYTK2__cytop), EC 2.7.4.25, 2.7.4.14, 2.7.4.13
   dcmp c DCMP C9H12N3O7P + atp c ATP C10H12N5O13P3 <-> adp c ADP C10H12N5O10P2 + dcdp c DCDP C9H12N3O10P2  (cytosol)
   Genes: WP_014621653

310. atp c+dcdp c⇌adp c+dctp c (NDPK7__cytop), EC 2.7.4.6
   dcdp c DCDP C9H12N3O10P2 + atp c ATP C10H12N5O13P3 <-> adp c ADP C10H12N5O10P2 + dctp c DCTP C9H12N3O13P3  (cytosol)
   Genes: WP_002952136 or WP_002947909

311. dctp c+h2o c→dcmp c+h c+ppi c (NTPP3__cytop), EC 3.6.1.9, 3.6.1.12, 3.6.1.65
   dctp c DCTP C9H12N3O13P3 + h2o c H2O H2O -> dcmp c DCMP C9H12N3O7P + h c H+ + ppi c Diphosphate  (cytosol)
   Genes: WP_014621389

312. dcmp c+h2o c→dump c+nh3 c (DCMPDA_1__cytop)
   dcmp c DCMP C9H12N3O7P + h2o c H2O H2O -> dump c DUMP C9H11N2O8P + nh3 c Ammonia  (cytosol)
   Genes: WP_002951893

313. dump c+h2o c→duri c+pi c (NTD1__cytop), EC 3.1.3.5, 3.1.3.89
   dump c DUMP C9H11N2O8P + h2o c H2O H2O -> pi c Phosphate + duri c Deoxyuridine  (cytosol)
   Genes: WP_014608464

314. atp c+duri c→adp c+dump c+h c (DURIK1__cytop), EC 2.7.1.145, 2.7.1.21
   duri c Deoxyuridine + atp c ATP C10H12N5O13P3 -> adp c ADP C10H12N5O10P2 + h c H+ + dump c DUMP C9H11N2O8P  (cytosol)
   Genes: WP_011225787

315. dump c+mlthf c⇌dhf c+dtmp c (TMDS_copy2__cytop), EC 2.1.1.45
   mlthf c 5,10-Methylenetetrahydrofolate + dump c DUMP C9H11N2O8P <-> dtmp c DTMP C10H13N2O8P + dhf c 7,8-Dihydrofolate  (cytosol)
   Genes: WP_014621335

316. dtmp c+h2o c→pi c+thymd c (NTD5__cytop), EC 3.1.3.5, 3.1.3.89, 3.1.3.35
   dtmp c DTMP C10H13N2O8P + h2o c H2O H2O -> pi c Phosphate + thymd c Thymidine C10H14N2O5  (cytosol)
   Genes: WP_014608464

317. h c+myrsACP c+pi c→ACP c+ttdcap c (ACPPAT140__cytop)
   pi c Phosphate + h c H+ + myrsACP c Myristoyl-ACP (n-C14:0ACP) -> ACP c Acyl carrier protein + ttdcap c Tetradecanoyl-phosphate (n-C14:0)  (cytosol)

318. glyc3p c+ttdcap c→1tdecg3p c+h c+pi c (APG3PAT140__cytop)
   glyc3p c Glycerol 3-phosphate + ttdcap c Tetradecanoyl-phosphate (n-C14:0) -> pi c Phosphate + h c H+ + 1tdecg3p c 1-tetradecanoyl-sn-glycerol 3-phosphate  (cytosol)
   Genes: WP_002950167

319. alac S c+h c+0.5o2 c→co2 c+h2o c+diact c (ALOX__cytop)
   h c H+ + alac S c (S)-2-Acetolactate + 0.5 o2 c O2 O2 -> diact_c_Diacetyl C4H6O2 + co2 c CO2 CO2 + h2o c H2O H2O  (cytosol)

320. adp c+h c+thmpp c→athtp c+pi c (ThDPAT__cytop)
   adp c ADP C10H12N5O10P2 + h c H+ + thmpp c Thiamine diphosphate -> pi c Phosphate + athtp c Adenosine thiamine triphosphate  (cytosol)

321. pi c+ibcoa c→coa c+ib p c (PTAVAL__cytop)
   pi c Phosphate + ibcoa c Isobutyryl-CoA -> ib p c Isobutyryl phosphate + coa c Coenzyme A  (cytosol)
   Genes: WP_024703942

322. atp c+coa c+crn D c→adp c+crnDcoa c+pi c (CRNDCAL2__cytop)
   crn D c D-Carnitine + atp c ATP C10H12N5O13P3 + coa c Coenzyme A -> pi c Phosphate + adp c ADP C10H12N5O10P2 + crnDcoa c D-carnitinyl-CoA  (cytosol)
   Genes: WP_011681022

323. atp c+gln L c+h2o c+asptrna asn c⇌adp c+asntrna c+glu L c+h c+pi c (ASNTRAT__cytop), EC 6.3.5.6
   asptrna asn c L-Aspartyl-tRNA(Asn) + atp c ATP C10H12N5O13P3 + h2o c H2O H2O + gln L c L-Glutamine <-> asntrna c L-Asparaginyl-tRNA(Asn) + pi c Phosphate + adp c ADP C10H12N5O10P2 + h c H+ + glu L c L-Glutamate  (cytosol)

324. akg c+val L c⇌3mob c+glu L c (VALTA__cytop), EC 2.6.1.6, 2.6.1.42
   akg c 2-Oxoglutarate + val L c L-Valine <-> 3mob c 3-Methyl-2-oxobutanoate + glu L c L-Glutamate  (cytosol)
   Genes: WP_014621339

325. 3mob c+accoa c+h2o c→3c3hmp c+coa c+h c (IPPS__cytop), EC 2.3.3.13
   accoa c Acetyl-CoA + 3mob c 3-Methyl-2-oxobutanoate + h2o c H2O H2O -> 3c3hmp c 3-Carboxy-3-hydroxy-4-methylpentanoate + h c H+ + coa c Coenzyme A  (cytosol)
   Genes: WP_014621700

326. 2ippm c+h2o c⇌3c3hmp c (IPPMIb__cytop), EC 4.2.1.33
   2ippm c 2-Isopropylmaleate + h2o c H2O H2O <-> 3c3hmp c 3-Carboxy-3-hydroxy-4-methylpentanoate  (cytosol)

327. apoACP c+coa c→ACP c+h c+pap c (ACPS1__cytop), EC 2.7.8.7
   apoACP c Apoprotein [acyl carrier protein] + coa c Coenzyme A -> h c H+ + ACP c Acyl carrier protein + pap c Adenosine 3',5'-bisphosphate  (cytosol)
   Genes: WP_002951878

328. ddcaACP c+3.0h c+malACP c+2.0nadph c→ACP c+co2 c+h2o c+myrsACP c+2.0nadp c (FASC140ACP__cytop)
   3 h c H+ + 2 nadph c Nicotinamide adenine dinucleotide phosphate - reduced + malACP c Malonyl-[acyl-carrier protein] + ddcaACP c Dodecanoyl-ACP (n-C12:0ACP) -> co2 c CO2 CO2 + ACP c Acyl carrier protein + 2 nadp c Nicotinamide adenine dinucleotide phosphate + h2o c H2O H2O + myrsACP c Myristoyl-ACP (n-C14:0ACP)  (cytosol)

329. myrsACP c+palmACP c→ACP c+dmosACP c (FASC300__cytop)
   palmACP c Palmitoyl-ACP (n-C16:0ACP) + myrsACP c Myristoyl-ACP (n-C14:0ACP) -> ACP c Acyl carrier protein + dmosACP c 13,14-Dimethyloctacosanedioic acid ACP (C30:0 ACP)  (cytosol)

330. 2.0h c+malACP c+myrsACP c+nadph c→ACP c+co2 c+h2o c+hdeACP c+nadp c (FASC161ACP__cytop)
   2 h c H+ + nadph c Nicotinamide adenine dinucleotide phosphate - reduced + malACP c Malonyl-[acyl-carrier protein] + myrsACP c Myristoyl-ACP (n-C14:0ACP) -> hdeACP c Cis-hexadec-9-enoyl-[acyl-carrier protein] (n-C16:1) + co2 c CO2 CO2 + ACP c Acyl carrier protein + nadp c Nicotinamide adenine dinucleotide phosphate + h2o c H2O H2O  (cytosol)

331. 2.0h c+malACP c+myrsACP c+nadph c→3hpalmACP c+ACP c+co2 c+nadp c (KAS_HP__cytop)
   2 h c H+ + nadph c Nicotinamide adenine dinucleotide phosphate - reduced + malACP c Malonyl-[acyl-carrier protein] + myrsACP c Myristoyl-ACP (n-C14:0ACP) -> co2 c CO2 CO2 + 3hpalmACP c R-3-hydroxypalmitoyl-[acyl-carrier protein] + ACP c Acyl carrier protein + nadp c Nicotinamide adenine dinucleotide phosphate  (cytosol)

332. h c+malACP c+myrsACP c→3opalmACP c+ACP c+co2 c (3OAS160__cytop), EC 2.3.1.86
   h c H+ + malACP c Malonyl-[acyl-carrier protein] + myrsACP c Myristoyl-ACP (n-C14:0ACP) -> co2 c CO2 CO2 + 3opalmACP c 3-Oxohexadecanoyl-[acyl-carrier protein] + ACP c Acyl carrier protein  (cytosol)
   Genes: WP_011680782

333. 3.0h c+malACP c+myrsACP c+2.0nadph c→ACP c+co2 c+h2o c+2.0nadp c+palmACP c (FASC160ACP__cytop)
   3 h c H+ + 2 nadph c Nicotinamide adenine dinucleotide phosphate - reduced + malACP c Malonyl-[acyl-carrier protein] + myrsACP c Myristoyl-ACP (n-C14:0ACP) -> co2 c CO2 CO2 + ACP c Acyl carrier protein + 2 nadp c Nicotinamide adenine dinucleotide phosphate + palmACP c Palmitoyl-ACP (n-C16:0ACP) + h2o c H2O H2O  (cytosol)

334. glyc c+2.0palmACP c+2.0udpg c→2.0ACP c+2.0h c+2.0udp c+TM GL2 c (TM_GL2__cytop)
   glyc c Glycerol + 2 udpg c UDPglucose + 2 palmACP c Palmitoyl-ACP (n-C16:0ACP) -> 2 h c H+ + TM GL2 c Thermotoga maritima glycolipid 2 + 2 ACP c Acyl carrier protein + 2 udp c UDP C9H11N2O12P2  (cytosol)

335. h c+sbzcoa c→14dhncoa c+h2o c (DHNCOAS__cytop)
   sbzcoa c O-Succinylbenzoyl-CoA + h c H+ -> h2o c H2O H2O + 14dhncoa c 1,4-dihydroxy-2-napthoyl-CoA  (cytosol)
   Genes: WP_002949770

336. atp c+dhgly c+dxyl5p c+h c+iscssh c+nadph c→4mpetz c+amp c+co2 c+2.0h2o c+iscs c+nadp c+ppi c (THZPSN3__cytop)
   h c H+ + iscssh c IscS with bound sulfur + nadph c Nicotinamide adenine dinucleotide phosphate - reduced + dhgly c Dehydroglycine + dxyl5p c 1-deoxy-D-xylulose 5-phosphate + atp c ATP C10H12N5O13P3 -> amp c AMP C10H12N5O7P + iscs c IscS sulfur acceptor protein + co2 c CO2 CO2 + nadp c Nicotinamide adenine dinucleotide phosphate + ppi c Diphosphate + 4mpetz c 4-Methyl-5-(2-phosphoethyl)-thiazole + 2 h2o c H2O H2O  (cytosol)

337. 2mahmp c+4mpetz c+h c→ppi c+thmmp c (TMPPP__cytop), EC 2.5.1.3
   h c H+ + 2mahmp c 2-Methyl-4-amino-5-hydroxymethylpyrimidine diphosphate + 4mpetz c 4-Methyl-5-(2-phosphoethyl)-thiazole -> thmmp c Thiamin monophosphate + ppi c Diphosphate  (cytosol)

338. atp c+thmmp c→adp c+thmpp c (TMPK__cytop), EC 2.7.4.16
   thmmp c Thiamin monophosphate + atp c ATP C10H12N5O13P3 -> adp c ADP C10H12N5O10P2 + thmpp c Thiamine diphosphate  (cytosol)

339. glu5p c+h c+nadph c→glu5sa c+nadp c+pi c (G5SD__cytop), EC 1.2.1.41
   glu5p c L-Glutamate 5-phosphate + h c H+ + nadph c Nicotinamide adenine dinucleotide phosphate - reduced -> pi c Phosphate + nadp c Nicotinamide adenine dinucleotide phosphate + glu5sa c L-Glutamate 5-semialdehyde  (cytosol)
   Genes: WP_014621940

340. h c+octeACP c+pi c→ACP c+ocdceap c (ACPPAT181__cytop)
   pi c Phosphate + h c H+ + octeACP c Cis-octadec-11-enoyl-[acyl-carrier protein] (n-C18:1) -> ACP c Acyl carrier protein + ocdceap c Octadecanoyl-phosphate (n-C18:1)  (cytosol)

341. glyc3p c+ocdceap c→1odec11eg3p c+h c+pi c (APG3PAT181__cytop)
   glyc3p c Glycerol 3-phosphate + ocdceap c Octadecanoyl-phosphate (n-C18:1) -> pi c Phosphate + h c H+ + 1odec11eg3p c 1-octadec-11-enoyl-sn-glycerol 3-phosphate  (cytosol)
   Genes: WP_002950167

342. h c+malacp c+tdeacp c→co2 c+3oxhdacp c+acp c (MCMAT7__cytop)
   h c H+ + malacp_c_Malonyl acyl carrier protein + tdeacp c Tetradecanoyl acyl carrier protein -> 3oxhdacp c 3 Oxohexadecanoyl acp + co2 c CO2 CO2 + acp c Acyl carrier Protein  (cytosol)
   Genes: WP_011680782

343. h c+nadph c+3oxhdacp c→nadp c+3hpaacp c (HHDR7__cytop)
   h c H+ + nadph c Nicotinamide adenine dinucleotide phosphate - reduced + 3oxhdacp c 3 Oxohexadecanoyl acp -> nadp c Nicotinamide adenine dinucleotide phosphate + 3hpaacp c 3R 3 Hydroxypalmitoyl acyl carrier protein  (cytosol)
   Genes: WP_002949780

344. 3hpaacp c→h2o c+2thdeacp c (HHDHL7__cytop)
   3hpaacp c 3R 3 Hydroxypalmitoyl acyl carrier protein -> 2thdeacp c Trans Hexadec 2 enoyl acyl carrier protein + h2o c H2O H2O  (cytosol)
   Genes: WP_002885470

345. 2thdeacp c⇌2chdeacp c (FABM1__cytop)
   2thdeacp c Trans Hexadec 2 enoyl acyl carrier protein <-> 2chdeacp c Cis Hexadec 2 enoyl acyl carrier protein  (cytosol)

346. h c+nadph c+trdox c→nadp c+trdrd c (TRDR__cytop), EC 1.6.4.5, 1.8.1.9
   h c H+ + nadph c Nicotinamide adenine dinucleotide phosphate - reduced + trdox c Oxidized thioredoxin -> nadp c Nicotinamide adenine dinucleotide phosphate + trdrd c Reduced thioredoxin  (cytosol)
   Genes: WP_014621791 or WP_011226467

347. gdp c+trdrd c→dgdp c+h2o c+trdox c (RNDR2__cytop), EC 1.17.4.1
   gdp c GDP C10H12N5O11P2 + trdrd c Reduced thioredoxin -> trdox c Oxidized thioredoxin + dgdp c DGDP C10H12N5O10P2 + h2o c H2O H2O  (cytosol)

348. atp c+dgmp c⇌adp c+dgdp c (DGK1__cytop), EC 2.7.4.8, 2.7.4.12, 2.7.4.13
   dgmp c DGMP C10H12N5O7P + atp c ATP C10H12N5O13P3 <-> adp c ADP C10H12N5O10P2 + dgdp c DGDP C10H12N5O10P2  (cytosol)
   Genes: WP_014608537

349. adp c+trdrd c→dadp c+h2o c+trdox c (RNDR1__cytop), EC 1.17.4.1
   adp c ADP C10H12N5O10P2 + trdrd c Reduced thioredoxin -> trdox c Oxidized thioredoxin + dadp c DADP C10H12N5O9P2 + h2o c H2O H2O  (cytosol)

350. ctp c+trdrd c→dctp c+h2o c+trdox c (RNTR3__cytop), EC 1.17.4.2
   ctp c CTP C9H12N3O14P3 + trdrd c Reduced thioredoxin -> dctp c DCTP C9H12N3O13P3 + trdox c Oxidized thioredoxin + h2o c H2O H2O  (cytosol)
   Genes: WP_014622053 or WP_011680658

351. trdrd c+utp c→dutp c+h2o c+trdox c (RNTR4__cytop), EC 1.17.4.2
   utp c UTP C9H11N2O15P3 + trdrd c Reduced thioredoxin -> trdox c Oxidized thioredoxin + dutp c DUTP C9H11N2O14P3 + h2o c H2O H2O  (cytosol)
   Genes: WP_014622053 or WP_011680658

352. atp c+dudp c⇌adp c+dutp c (NDPK6__cytop), EC 2.7.4.6
   dudp c DUDP C9H11N2O11P2 + atp c ATP C10H12N5O13P3 <-> adp c ADP C10H12N5O10P2 + dutp c DUTP C9H11N2O14P3  (cytosol)
   Genes: WP_002952136 or WP_002947909

353. dutp c+h2o c→dump c+h c+ppi c (DUTPDP__cytop), EC 3.6.1.9, 3.6.1.23
   dutp c DUTP C9H11N2O14P3 + h2o c H2O H2O -> h c H+ + dump c DUMP C9H11N2O8P + ppi c Diphosphate  (cytosol)
   Genes: WP_002947069

354. dump c+mlthf c→dhf c+dtmp c (TMDS_copy1__cytop), EC 2.1.1.45
   mlthf c 5,10-Methylenetetrahydrofolate + dump c DUMP C9H11N2O8P -> dtmp c DTMP C10H13N2O8P + dhf c 7,8-Dihydrofolate  (cytosol)

355. atp c+dump c⇌adp c+dudp c (URIDK2r__cytop), EC 2.7.4.4, 2.7.4.9, 2.7.4.13
   dump c DUMP C9H11N2O8P + atp c ATP C10H12N5O13P3 <-> adp c ADP C10H12N5O10P2 + dudp c DUDP C9H11N2O11P2  (cytosol)
   Genes: WP_014621653 or WP_002949867

356. 2.0flxr c+2.0h c+utp c→dutp c+2.0flxso c+h2o c (RNTR4c2__cytop)
   utp c UTP C9H11N2O15P3 + 2 h c H+ + 2 flxr c Flavodoxin reduced -> 2 flxso c Flavodoxin semi oxidized + dutp c DUTP C9H11N2O14P3 + h2o c H2O H2O  (cytosol)

357. 3ocpalm9eACP c+h c+nadph c→3hcpalm9eACP c+nadp c (3OAR161__cytop), EC 1.1.1.100
   h c H+ + nadph c Nicotinamide adenine dinucleotide phosphate - reduced + 3ocpalm9eACP c 3-oxo-cis-palm-9-eoyl-[acyl-carrier protein] -> 3hcpalm9eACP c (R)-3-hydroxy-cis-palm-9-eoyl-[acyl-carrier protein] + nadp c Nicotinamide adenine dinucleotide phosphate  (cytosol)
   Genes: WP_014621399 or WP_002949780

358. 3hcpalm9eACP c→h2o c+t3c9palmeACP c (3HAD161__cytop), EC 4.2.1.61
   3hcpalm9eACP c (R)-3-hydroxy-cis-palm-9-eoyl-[acyl-carrier protein] -> h2o c H2O H2O + t3c9palmeACP c Trans-3-cis-9-palmitoleoyl-[acyl-carrier protein]  (cytosol)
   Genes: WP_002885470

359. h c+hdeacp c+malacp c→co2 c+3oxocdacp c+acp c (MCMAT8__cytop)
   h c H+ + hdeacp c Hexadecanoyl acyl carrier protein + malacp_c_Malonyl acyl carrier protein -> co2 c CO2 CO2 + 3oxocdacp c 3 Oxooctadecanoyl acp + acp c Acyl carrier Protein  (cytosol)
   Genes: WP_011680782

360. 2.0h c+malACP c+nadph c+palmACP c→3hoctaACP c+ACP c+co2 c+nadp c (KAS_HP2__cytop)
   2 h c H+ + nadph c Nicotinamide adenine dinucleotide phosphate - reduced + malACP c Malonyl-[acyl-carrier protein] + palmACP c Palmitoyl-ACP (n-C16:0ACP) -> 3hoctaACP c (R)-3-Hydroxyoctadecanoyl-[acyl-carrier protein] + co2 c CO2 CO2 + ACP c Acyl carrier protein + nadp c Nicotinamide adenine dinucleotide phosphate  (cytosol)

361. cddec5eACP c+h c+malACP c→3ocmrs7eACP c+ACP c+co2 c (3OAS141__cytop), EC 2.3.1.41
   h c H+ + malACP c Malonyl-[acyl-carrier protein] + cddec5eACP c Cis-dodec-5-enoyl-[acyl-carrier protein] (n-C12:1) -> co2 c CO2 CO2 + ACP c Acyl carrier protein + 3ocmrs7eACP c 3-oxo-cis-myristol-7-eoyl-[acyl-carrier protein]  (cytosol)
   Genes: WP_011680782

362. 3ocmrs7eACP c+h c+nadph c→3hcmrs7eACP c+nadp c (3OAR141__cytop), EC 1.1.1.100
   h c H+ + nadph c Nicotinamide adenine dinucleotide phosphate - reduced + 3ocmrs7eACP c 3-oxo-cis-myristol-7-eoyl-[acyl-carrier protein] -> 3hcmrs7eACP c (R)-3-hydroxy-cis-myristol-7-eoyl-[acyl-carrier protein] + nadp c Nicotinamide adenine dinucleotide phosphate  (cytosol)
   Genes: WP_014621399 or WP_002949780

363. 3hcmrs7eACP c→h2o c+t3c7mrseACP c (3HAD141__cytop), EC 4.2.1.61
   3hcmrs7eACP c (R)-3-hydroxy-cis-myristol-7-eoyl-[acyl-carrier protein] -> t3c7mrseACP c Trans-3-cis-7-myristoleoyl-[acyl-carrier protein] + h2o c H2O H2O  (cytosol)
   Genes: WP_002885470

364. 2.0h c+2.0o2s c⇌h2o2 c+o2 c (SPODM__cytop), EC 1.15.1.1
   2 h c H+ + 2 o2s c Superoxide anion -> h2o2 c Hydrogen peroxide + o2 c O2 O2  (cytosol)
   Genes: WP_011680996 Closed in the default model.

365. mal L c+o2 c⇌h2o2 c+oaa c (MOX__cytop), EC 1.1.5.4
   mal L c L-Malate + o2 c O2 O2 <-> h2o2 c Hydrogen peroxide + oaa c Oxaloacetate  (cytosol)

366. accoa c+h2o c+oaa c→cit c+coa c+h c (CS__cytop), EC 2.3.3.3, 2.3.3.1, 2.3.3.16
   accoa c Acetyl-CoA + oaa c Oxaloacetate + h2o c H2O H2O -> h c H+ + cit c Citrate + coa c Coenzyme A  (cytosol)
   Genes: WP_014621728

367. cit c⇌icit c (ACONT__cytop), EC 4.2.1.3
   cit c Citrate <-> icit c Isocitrate  (cytosol)
   Genes: WP_014621729

368. accoa c+ser L c⇌acser c+coa c (SERAT__cytop), EC 2.3.1.30
   accoa c Acetyl-CoA + ser L c L-Serine <-> acser c O-Acetyl-L-serine + coa c Coenzyme A  (cytosol)
   Genes: WP_041827423 or WP_002948444

369. acser c+tsul c→ac c+scys L c (SLCYSS__cytop), EC 2.5.1.47
   acser c O-Acetyl-L-serine + tsul c Thiosulfate -> ac c Acetate + scys L c S-Sulfo-L-cysteine  (cytosol)
   Genes: WP_014621180 or WP_011225850

370. cys L c+achms c⇌ac c+cyst L c+h c (METB1__cytop), EC 2.5.1.48
   achms c O Acetyl L homoserine C6H11NO4 + cys L c L-Cysteine <-> ac c Acetate + h c H+ + cyst L c L-Cystathionine  (cytosol)
   Genes: WP_011681066 or WP_002946733 or WP_014621566

371. cyst L c+h2o c→2obut c+cys L c+nh4 c (CYSTGL__cytop), EC 4.4.1.1
   cyst L c L-Cystathionine + h2o c H2O H2O -> 2obut c 2-Oxobutanoate + cys L c L-Cysteine + nh4 c Ammonium  (cytosol)
   Genes: WP_011681066 or WP_002946733 or WP_014621566

372. h2o c+suchms c⇌2obut c+h c+nh4 c+succ c (SHSL4r__cytop), EC 2.5.1.48, 4.2.99.9
   suchms c O-Succinyl-L-homoserine + h2o c H2O H2O <-> h c H+ + 2obut c 2-Oxobutanoate + succ c Succinate + nh4 c Ammonium  (cytosol)
   Genes: WP_011681066 or WP_002946733 or WP_014621566

373. h c+nadph c+ogmeACP c→hgmeACP c+nadp c (OGMEACPR__cytop)
   h c H+ + nadph c Nicotinamide adenine dinucleotide phosphate - reduced + ogmeACP c 3-Oxo-glutaryl-[acyl-carrier protein] methyl ester -> nadp c Nicotinamide adenine dinucleotide phosphate + hgmeACP c 3-Hydroxyglutaryl-[acyl-carrier protein] methyl ester  (cytosol)
   Genes: WP_014621399 or WP_002949780

374. hgmeACP c→egmeACP c+h2o c (OGMEACPD__cytop), EC 4.2.1.59
   hgmeACP c 3-Hydroxyglutaryl-[acyl-carrier protein] methyl ester -> egmeACP c Enoylglutaryl-[acyl-carrier protein] methyl ester + h2o c H2O H2O  (cytosol)
   Genes: WP_002885470

375. h c+malACP c+ocACP c→3odecACP c+ACP c+co2 c (3OAS100__cytop), EC 2.3.1.86
   ocACP c Octanoyl-ACP (n-C8:0ACP) + h c H+ + malACP c Malonyl-[acyl-carrier protein] -> co2 c CO2 CO2 + ACP c Acyl carrier protein + 3odecACP c 3-Oxodecanoyl-[acyl-carrier protein]  (cytosol)
   Genes: WP_011680782

376. adn c+h c+h2o c→ins c+nh4 c (ADA__cytop), EC 3.5.4.4
   h c H+ + adn c Adenosine + h2o c H2O H2O -> ins c Inosine + nh4 c Ammonium  (cytosol)
   Genes: WP_011225786 or WP_014608735

377. atp c+nh4 c+uaaGgla c→adp c+h c+pi c+uaaGgtla c (GLNSP2__cytop), EC 6.3.1.2
   uaaGgla c Undecaprenyl-diphospho-N-acetylmuramoyl-(N-acetylglucosamine)-L-alanyl-gamma-D-glutamyl-L-lysyl-D-alanyl-D-alanine + atp c ATP C10H12N5O13P3 + nh4 c Ammonium -> pi c Phosphate + adp c ADP C10H12N5O10P2 + h c H+ + uaaGgtla c Undecaprenyl-diphospho-N-acetylmuramoyl-(N-acetylglucosamine)-L-alanyl-D-isoglutaminyl-L-lysyl-D-alanyl-D-alanine  (cytosol)
   Genes: WP_011681641

378. h c+nadph c+uaccg c→nadp c+uamr c (UAPGR__cytop), EC 1.3.1.98
   h c H+ + nadph c Nicotinamide adenine dinucleotide phosphate - reduced + uaccg c UDP-N-acetyl-3-O-(1-carboxyvinyl)-D-glucosamine -> uamr c UDP-N-acetylmuramate + nadp c Nicotinamide adenine dinucleotide phosphate  (cytosol)
   Genes: WP_011681479

379. LalaDgluMdap c+atp c+uamr c→adp c+h c+pi c+ugmd c (UM3PL__cytop)
   uamr c UDP-N-acetylmuramate + LalaDgluMdap c L-alanine-D-glutamate-meso-2,6-diaminoheptanedioate + atp c ATP C10H12N5O13P3 -> pi c Phosphate + adp c ADP C10H12N5O10P2 + h c H+ + ugmd c UDP-N-acetylmuramoyl-L-alanyl-D-gamma-glutamyl-meso-2,6-diaminopimelate  (cytosol)
   Genes: WP_011225774 or WP_014607936